85962.8 (emmamglass/PATHGENN): Valine, leucine and isoleucine degradation
Organism: Helicobacter pylori 26695
8 reactions and 3 genes.
The model file names no subsystems; reactions are grouped by the subsystem or pathway that their identifiers have in BiGG, VMH, KEGG or MetaCyc, so a group may be only a fragment of its pathway.
Gene identifiers with a prefix, such as hpm:HPSJM_03265, appear to be sequence matches in KEGG and can belong to other species.

1. 3-Hydroxy-2-methylpropanoate:NAD+ oxidoreductase (rxn35544_c), EC 1.1.1.31, 1.1.1.35
   (2R)-3-hydroxy-2-methylpropanoate + NAD ⇌ (2S)-2-methyl-3-oxopropanoate + NADH + H+  (cytosol)
   Genes: hpm:HPSJM_03265

2. Valine Transaminase (rxn38055_c), EC 2.6.1.42, 2.6.1.6
   L-Valine + 2-Oxoglutarate ⇌ L-Glutamate + 3-Methyl-2-oxobutanoate  (cytosol)
   Genes: hpy:HP1468

3. Isoleucine Transaminase (rxn38053_c), EC 2.6.1.42
   L-Isoleucine + 2-Oxoglutarate ⇌ 3MOP + L-Glutamate  (cytosol)
   Genes: hpy:HP1468

4. BRANCHED-CHAINAMINOTRANSFERLEU-RXN (rxn38054_c), EC 2.6.1.42, 2.6.1.6, 2.6.1.67
   L-Leucine + 2-Oxoglutarate ⇌ 4MOP + L-Glutamate  (cytosol)
   Genes: hpy:HP1468

5. 3-methyl-2-oxobutanoate dehydrogenase, 4-Methyl-2-oxopentanoate transforming (rxn35554_c), EC 1.2.4.4
   TPP + H+ + 4MOP ⇌ 3-Methyl-1-hydroxybutyl-TPP + CO2  (cytosol)
   Genes: sta:STHERM_c19760

6. 3-methyl-2-oxobutanoate dehydrogenase, 3-Methyl-2-oxopentanoate transforming (rxn35553_c), EC 1.2.4.4
   TPP + H+ + 3MOP ⇌ 2-Methyl-1-hydroxybutyl-TPP + CO2  (cytosol)
   Genes: sta:STHERM_c19760

7. 3-methyl-2-oxobutanoate dehydrogenase (rxn35549_c), EC 1.2.4.4
   TPP + H+ + 3-Methyl-2-oxobutanoate ⇌ CO2 + 2-Methyl-1-hydroxypropyl-TPP  (cytosol)
   Genes: sta:STHERM_c19760

8. 3-methyl-2-oxobutanoate dehydrogenase, 2-Methyl-1-hydroxypropyl-ThPP transforming (rxn35551_c), EC 1.2.4.4
   2-Methyl-1-hydroxypropyl-TPP + Lipoamide ⇌ TPP + S-(2-Methylpropionyl)-dihydrolipoamide  (cytosol)
   Genes: sta:STHERM_c19760